KBase model GCF_001655245.1: Purine metabolism
Organism: Mycolicibacterium vaccae 95051
52 reactions and 67 genes.
The model file names no subsystems; reactions are grouped by the subsystem or pathway that their identifiers have in BiGG, VMH, KEGG or MetaCyc, so a group may be only a fragment of its pathway.

- ATP + AMP + H+ <-> 2 ADP in the cytosol. ATP:AMP phosphotransferase (EC 2.7.4.3), encoded by MYVA_RS05630. KEGG R00127.
- H+ + 5'-Phosphoribosyl-4-carboxy-5-aminoimidazole -> CO2 + AIR in the cytosol. 1-(5-Phospho-D-ribosyl)-5-amino-4-imidazolecarboxylate carboxy-lyase (EC 4.1.1.21), encoded by (MYVA_RS07080 and MYVA_RS07085) or MYVA_RS07080 or MYVA_RS07085. KEGG R04209.
- ATP + 5'-Phosphoribosylformylglycinamidine <-> ADP + Phosphate + H+ + AIR in the cytosol. 2-(Formamido)-N1-(5-phosphoribosyl)acetamidine cyclo-ligase (ADP-forming) (EC 6.3.3.1), encoded by MYVA_RS24375. KEGG R04208.
- 5-Hydroxy-2-oxo-4-ureido-2,5-dihydro-1H-imidazole-5-carboxylate -> CO2 + (R)-Allantoin in the cytosol. rxn04457, no gene assigned. KEGG R06605.
- H2O + Adenosine <-> D-Ribose + Adenine in the cytosol. Adenosine ribohydrolase (EC 3.2.2.1, 3.2.2.7, 3.2.2.8), encoded by MYVA_RS06215. KEGG R01245.
- H2O + Xanthosine <-> D-Ribose + XAN in the cytosol. Xanthosine ribohydrolase (EC 3.2.2.1, 3.2.2.8), encoded by MYVA_RS06215. KEGG R02143.
- H2O + Inosine <-> D-Ribose + HYXN in the cytosol. Inosine ribohydrolase (EC 3.2.2.1, 3.2.2.2, 3.2.2.8), encoded by MYVA_RS06215. KEGG R01770.
- H2O + Guanosine <-> D-Ribose + Guanine in the cytosol. Guanosine ribohydrolase (EC 3.2.2.1, 3.2.2.8), encoded by MYVA_RS06215. KEGG R01677.
- Phosphate + Guanosine <-> Guanine + Ribose 1-phosphate in the cytosol. guanosine:phosphate alpha-D-ribosyltransferase (EC 2.4.2.1, 2.4.2.15), encoded by MYVA_RS06645. KEGG R02147.
- PRPP + Guanine -> PPi + H+ + GMP in the cytosol. GMP:diphosphate 5-phospho-alpha-D-ribosyltransferase (EC 2.4.2.22, 2.4.2.7, 2.4.2.8), encoded by MYVA_RS25680. KEGG R01229.
- ATP + H+ + GMP <-> ADP + GDP in the cytosol. ATP:GMP phosphotransferase (EC 2.7.4.8), encoded by MYVA_RS12520. KEGG R00332.
- Phosphate + Deoxyguanosine <-> Guanine + deoxyribose-1-phosphate in the cytosol. Deoxyguanosine:orthophosphate ribosyltransferase (EC 2.4.2.1, 2.4.2.4), encoded by MYVA_RS06645. KEGG R01969.
- Phosphate + Deoxyadenosine <-> Adenine + deoxyribose-1-phosphate in the cytosol. Deoxyadenosine:orthophosphate ribosyltransferase (EC 2.4.2.1), encoded by MYVA_RS06645. KEGG R02557.
- PRPP + Adenine -> PPi + AMP + H+ in the cytosol. AMP:diphosphate phospho-D-ribosyltransferase (EC 2.4.2.7, 2.4.2.8), encoded by MYVA_RS12125. KEGG R00190.
- Phosphate + Adenosine <-> Adenine + Ribose 1-phosphate in the cytosol. Adenosine:phosphate alpha-D-ribosyltransferase (EC 2.4.2.1), encoded by MYVA_RS06645. KEGG R01561.
- Phosphate + Inosine <-> HYXN + Ribose 1-phosphate in the cytosol. inosine:phosphate alpha-D-ribosyltransferase (EC 2.4.2.1, 2.4.2.15), encoded by MYVA_RS06645. KEGG R01863.
- PRPP + HYXN -> PPi + H+ + IMP in the cytosol. IMP:diphosphate phospho-D-ribosyltransferase (EC 2.4.2.8), encoded by MYVA_RS25680. KEGG R01132.
- GTP + L-Aspartate + IMP -> Phosphate + GDP + 2 H+ + Adenylosuccinate in the cytosol. IMP:L-aspartate ligase (GDP-forming) (EC 6.3.4.4), encoded by MYVA_RS02485. KEGG R01135.
- Adenylosuccinate <-> AMP + Fumarate in the cytosol. N6-(1,2-dicarboxyethyl)AMP AMP-lyase (fumarate-forming) (EC 4.3.2.2), encoded by MYVA_RS24500. KEGG R01083.
- SAICAR <-> H+ + Fumarate + AICAR in the cytosol. 1-(5'-Phosphoribosyl)-5-amino-4-(N-succinocarboxamide)-imidazole AMP-lyase (EC 4.3.2.2), encoded by MYVA_RS24500. KEGG R04559.
- 10-Formyltetrahydrofolate + AICAR <-> Tetrahydrofolate + FAICAR in the cytosol. 10-Formyltetrahydrofolate:5'-phosphoribosyl-5-amino-4-imidazolecarboxamide formyltransferase (EC 2.1.2.3), encoded by MYVA_RS22845. KEGG R04560.
- 10-Formyltetrahydrofolate + GAR <-> H+ + Tetrahydrofolate + N-Formyl-GAR in the cytosol. 10-Formyltetrahydrofolate:5'-phosphoribosylglycinamide formyltransferase (EC 2.1.2.2), encoded by MYVA_RS22850 and MYVA_RS09715. KEGG R04325.
- H2O + ATP + L-Glutamine + N-Formyl-GAR -> ADP + Phosphate + L-Glutamate + H+ + 5'-Phosphoribosylformylglycinamidine in the cytosol. 5'-Phosphoribosylformylglycinamide:L-glutamine amido-ligase (ADP-forming) (EC 6.3.5.3), encoded by MYVA_RS24435 and MYVA_RS24410 and MYVA_RS24440. KEGG R04463.
- H2O + IMP <-> FAICAR in the cytosol. IMP 1,2-hydrolase (decyclizing) (EC 2.1.2.3, 3.5.4.10), encoded by MYVA_RS22845. KEGG R01127.
- H2O + NAD + IMP <-> NADH + H+ + XMP in the cytosol. IMP:NAD+ oxidoreductase (EC 1.1.1.205), encoded by MYVA_RS06145 and MYVA_RS14545 and MYVA_RS06140. KEGG R01130.
- ATP + NH3 + XMP -> PPi + AMP + 3 H+ + GMP in the cytosol. Xanthosine-5'-phosphate:ammonia ligase (AMP-forming) (EC 6.3.4.1, 6.3.5.2), no gene assigned. KEGG R01230.
- H2O + NAD + HYXN <-> NADH + H+ + XAN in the cytosol. hypoxanthine:NAD+ oxidoreductase (EC 1.17.1.4), encoded by MYVA_RS09560 and MYVA_RS02210. KEGG R01768.
- H2O + NAD + XAN -> NADH + H+ + Urate in the cytosol. xanthine:NAD+ oxidoreductase (EC 1.1.1.204, 1.17.1.4), encoded by MYVA_RS09560 and MYVA_RS02210. KEGG R02103.
- PRPP + XAN -> PPi + H+ + XMP in the cytosol. XMP:pyrophosphate phosphoribosyltransferase (EC 2.4.2.22, 2.4.2.8), encoded by MYVA_RS25680. KEGG R02142.
- Phosphate + Xanthosine <-> XAN + Ribose 1-phosphate in the cytosol. Xanthosine:orthophosphate ribosyltransferase (EC 2.4.2.-, 2.4.2.1), encoded by MYVA_RS06645. KEGG R02297.
- Phosphate + Deoxyinosine <-> HYXN + deoxyribose-1-phosphate in the cytosol. Deoxyinosine:orthophosphate ribosyltransferase (EC 2.4.2.1, 2.4.2.4), encoded by MYVA_RS06645. KEGG R02748.
- H2O + L-Glutamine + PRPP -> PPi + L-Glutamate + H+ + 5-Phosphoribosylamine in the cytosol. 5-phosphoribosylamine:diphosphate phospho-alpha-D-ribosyltransferase (glutamate-amidating) (EC 2.4.2.14), encoded by MYVA_RS24385. KEGG R01072.
- ATP + Glycine + 5-Phosphoribosylamine -> ADP + Phosphate + H+ + GAR in the cytosol. 5-Phospho-D-ribosylamine:glycine ligase (ADP-forming) (EC 6.3.4.13), encoded by MYVA_RS24525. KEGG R04144.
- ATP + GDP <-> ADP + GTP in the cytosol. ATP:GDP phosphotransferase (EC 2.7.4.6), encoded by MYVA_RS18410. KEGG R00330.
- ATP + H+ + dGMP <-> ADP + dGDP in the cytosol. ATP:(d)GMP phosphotransferase (EC 2.7.4.12, 2.7.4.8), encoded by MYVA_RS12520. KEGG R02090.
- ATP + dGDP <-> ADP + dGTP in the cytosol. ATP:dGDP phosphotransferase (EC 2.7.4.6), encoded by MYVA_RS18410. KEGG R01857.
- H2O + dGTP <-> Deoxyguanosine + Triphosphate in the cytosol. dGTP triphosphohydrolase (EC 3.1.5.1), encoded by MYVA_RS17735. KEGG R01856.
- ATP + L-Aspartate + 5'-Phosphoribosyl-4-carboxy-5-aminoimidazole -> ADP + Phosphate + H+ + SAICAR in the cytosol. 1-(5-Phosphoribosyl)-5-amino-4-carboxyimidazole:L-aspartate ligase (ADP-forming) (EC 6.3.2.6), encoded by MYVA_RS24480. KEGG R04591.
- ATP + IDP <-> ADP + ITP in the cytosol. ATP:IDP phosphotransferase (EC 2.7.4.6), encoded by MYVA_RS18410. KEGG R00722.
- H2O + ADPribose -> AMP + 2 H+ + ribose-5-phosphate in the cytosol. ADPribose ribophosphohydrolase (EC 3.6.1.-, 3.6.1.13, 3.6.1.21), encoded by MYVA_RS20940 and MYVA_RS13760. KEGG R01054_C00117xC03736.
- ADP + trdrd -> H2O + dADP + trdox in the cytosol. 2'-Deoxyadenosine 5'-diphosphate:oxidized-thioredoxin 2'-oxidoreductase (EC 1.17.4.1), encoded by MYVA_RS09445 and MYVA_RS09440 and MYVA_RS09530. KEGG R02017.
- ATP + H+ + dAMP <-> ADP + dADP in the cytosol. ATP:dAMP phosphotransferase (EC 2.7.4.11, 2.7.4.3), encoded by MYVA_RS05630. KEGG R01547.
- ATP + dADP <-> ADP + dATP in the cytosol. ATP:dADP phosphotransferase (EC 2.7.4.6), encoded by MYVA_RS18410. KEGG R01137.
- ATP + Sulfate <-> PPi + APS in the cytosol. ATP:sulfate adenylyltransferase (EC 2.7.7.4), encoded by MYVA_RS20430 or MYVA_RS20425. KEGG R00529.
- ATP + APS <-> ADP + 3-phosphoadenylylsulfate + H+ in the cytosol. ATP:adenylylsulfate 3'-phosphotransferase (EC 2.7.1.25), encoded by MYVA_RS20425. KEGG R00509.
- ATP + GTP <-> AMP + 2 H+ + Guanosine 5'-triphosphate,3'-diphosphate in the cytosol. ATP:GTP 3'-diphosphotransferase (EC 2.7.6.5), encoded by MYVA_RS12130. KEGG R00429.
- ATP -> PPi + H+ + cAMP in the cytosol. ATP diphosphate-lyase (cyclizing; 3',5'-cyclic-AMP-forming) (EC 4.6.1.1), encoded by (MYVA_RS13330 and MYVA_RS12260 and MYVA_RS20615 and MYVA_RS14690 and MYVA_RS19870 and MYVA_RS21390 and MYVA_RS06080 and MYVA_RS04785 and MYVA_RS20085 and MYVA_RS28750 and MYVA_RS19805 and MYVA_RS25760 and MYVA_RS04715 and MYVA_RS13610) or (MYVA_RS13330 and MYVA_RS20615 and MYVA_RS12260 and MYVA_RS14690 and MYVA_RS19870 and MYVA_RS21390 and MYVA_RS06080 and MYVA_RS04785 and MYVA_RS20085 and MYVA_RS28750 and MYVA_RS19805 and MYVA_RS25760 and MYVA_RS04715 and MYVA_RS13610). KEGG R00089.
- H2O + 2 H+ + Urea -> CO2 + 2 NH3 in the cytosol. Urea amidohydrolase (EC 3.5.1.5), encoded by (MYVA_RS23920 and MYVA_RS23925 and MYVA_RS15790 and MYVA_RS14580 and MYVA_RS14575 and MYVA_RS14585 and MYVA_RS15795) or (MYVA_RS14600 and MYVA_RS23945 and MYVA_RS23930 and MYVA_RS14590 and MYVA_RS15800 and MYVA_RS14595 and MYVA_RS23935 and MYVA_RS15805 and MYVA_RS15785). KEGG R00131.
- ATP + Adenosine <-> ADP + AMP + H+ in the cytosol. ATP:adenosine 5'-phosphotransferase (EC 2.7.1.20, 2.7.1.74), encoded by MYVA_RS17120. KEGG R00185.
- GDP + trdrd -> H2O + dGDP + trdox in the cytosol. 2'-Deoxyguanosine 5'-diphosphate:oxidized-thioredoxin 2'-oxidoreductase (EC 1.17.4.1), encoded by MYVA_RS09445 and MYVA_RS09440 and MYVA_RS09530. KEGG R02019.
- H2O + H+ + Deoxyadenosine -> NH3 + Deoxyinosine in the cytosol. Deoxyadenosine aminohydrolase (EC 3.5.4.4), encoded by MYVA_RS06550. KEGG R02556.
- H2O + H+ + Adenosine -> NH3 + Inosine in the cytosol. Adenosine aminohydrolase (EC 3.5.4.4), encoded by MYVA_RS06550. KEGG R01560.